One subsystem of model_alt (HerbertYao/algal-pcFBA), a genome-scale metabolic model of Chlamydomonas reinhardtii: 34 reactions and 16 genes.

1. Palmitoyl-CoA:oxygen 2-oxidoreductase, EC 1.3.3.6, 1.3.8.7, 1.3.8.8
   FAD [glyoxysome] + Palmitoyl-CoA (n-C16:0CoA) [glyoxysome] + 4.2735 enzyme_ACOA160OR [cytosol] → FADH2 [glyoxysome] + trans-Hexadec-2-enoyl-CoA [glyoxysome] + 4.2735 enzyme_ACOA160OR_rev [cytosol]
   Genes: Cre16.g687350.t1.2 or Cre16.g689050.t1.1 or Cre16.g695100.t1.1 or Cre05.g232002.t1.1 or Cre11.g467350.t1.2 or Cre16.g675850.t1.2

2. (S)-3-Hydroxyhexadecanoyl-CoA hydro-lyase, EC 4.2.1.17, 4.2.1.74
   H2O [glyoxysome] + trans-Hexadec-2-enoyl-CoA [glyoxysome] + 4.2735 enzyme_ECOAH7 [cytosol] ⇌ (S)-3-Hydroxyhexadecanoyl-CoA [glyoxysome] + 4.2735 enzyme_ECOAH7_rev [cytosol]
   Genes: Cre06.g308100.t1.2

3. (S)-3-Hydroxyhexadecanoyl-CoA:NAD oxidoreductase, EC 1.1.1.211, 1.1.1.35
   (S)-3-Hydroxyhexadecanoyl-CoA [glyoxysome] + NAD+ [glyoxysome] + 4.2735 enzyme_HACD7 [cytosol] ⇌ 3-Oxohexadecanoyl-CoA [glyoxysome] + H+ [glyoxysome] + NADH [glyoxysome] + 4.2735 enzyme_HACD7_rev [cytosol]
   Genes: Cre16.g695050.t1.2 or Cre06.g308100.t1.2

4. myristoyl-CoA:acetylCoA C-myristoyltransferase
   3-Oxohexadecanoyl-CoA [glyoxysome] + CoA [glyoxysome] + 4.2735 enzyme_ACACT7 [cytosol] ⇌ Acetyl-CoA [glyoxysome] + Tetradecanoyl-CoA (n-C14:0CoA) [glyoxysome] + 4.2735 enzyme_ACACT7_rev [cytosol]
   Genes: Cre17.g723650.t1.2

5. Acetyl-CoA:acetyl-CoA C-acetyltransferase
   Acetoacetyl-CoA [glyoxysome] + CoA [glyoxysome] + 4.2735 enzyme_ACACT1 [cytosol] ⇌ 2 Acetyl-CoA [glyoxysome] + 4.2735 enzyme_ACACT1_rev [cytosol]
   Genes: Cre02.g146050.t1.2

6. butanoyl-CoA:acetyl-CoA C-butanoyltransferase, EC 2.3.1.16, 2.3.1.9
   3-Oxohexanoyl-CoA [glyoxysome] + CoA [glyoxysome] + 4.2735 enzyme_ACACT2 [cytosol] ⇌ Acetyl-CoA [glyoxysome] + Butanoyl-CoA [glyoxysome] + 4.2735 enzyme_ACACT2_rev [cytosol]
   Genes: Cre17.g723650.t1.2 or Cre02.g146050.t1.2

7. Hexanoyl-CoA:acetyl-CoA C-acyltransferase, EC 2.3.1.9
   3-Oxooctanoyl-CoA [glyoxysome] + CoA [glyoxysome] + 4.2735 enzyme_ACACT3 [cytosol] ⇌ Acetyl-CoA [glyoxysome] + Hexanoyl-CoA (n-C6:0CoA) [glyoxysome] + 4.2735 enzyme_ACACT3_rev [cytosol]
   Genes: Cre17.g723650.t1.2

8. Octanoyl-CoA:acetyl-CoA C-acyltransferase
   3-Oxodecanoyl-CoA [glyoxysome] + CoA [glyoxysome] + 4.2735 enzyme_ACACT4 [cytosol] ⇌ Acetyl-CoA [glyoxysome] + Octanoyl-CoA (n-C8:0CoA) [glyoxysome] + 4.2735 enzyme_ACACT4_rev [cytosol]
   Genes: Cre17.g723650.t1.2

9. Decanoyl-CoA:acetyl-CoA C-acyltransferase
   3-Oxododecanoyl-CoA [glyoxysome] + CoA [glyoxysome] + 4.2735 enzyme_ACACT5 [cytosol] ⇌ Acetyl-CoA [glyoxysome] + Decanoyl-CoA (n-C10:0CoA) [glyoxysome] + 4.2735 enzyme_ACACT5_rev [cytosol]
   Genes: Cre17.g723650.t1.2

10. Lauroyl-CoA:acetyl-CoA C-acyltransferase
   3-Oxotetradecanoyl-CoA [glyoxysome] + CoA [glyoxysome] + 4.2735 enzyme_ACACT6 [cytosol] ⇌ Acetyl-CoA [glyoxysome] + Dodecanoyl-CoA (n-C12:0CoA) [glyoxysome] + 4.2735 enzyme_ACACT6_rev [cytosol]
   Genes: Cre17.g723650.t1.2

11. Lauroyl-CoA:(acceptor) 2,3-oxidoreductase, EC 1.3.3.6, 1.3.8.7, 1.3.8.8
   Dodecanoyl-CoA (n-C12:0CoA) [glyoxysome] + FAD [glyoxysome] + 4.2735 enzyme_ACOA120OR [cytosol] → trans-Dodec-2-enoyl-CoA [glyoxysome] + FADH2 [glyoxysome] + 4.2735 enzyme_ACOA120OR_rev [cytosol]
   Genes: Cre16.g687350.t1.2 or Cre16.g689050.t1.1 or Cre16.g695100.t1.1 or Cre05.g232002.t1.1 or Cre11.g467350.t1.2 or Cre16.g675850.t1.2

12. (S)-3-Hydroxydodecanoyl-CoA hydro-lyase, EC 4.2.1.17, 4.2.1.74
   trans-Dodec-2-enoyl-CoA [glyoxysome] + H2O [glyoxysome] + 4.2735 enzyme_ECOAH5 [cytosol] ⇌ (S)-3-Hydroxydodecanoyl-CoA [glyoxysome] + 4.2735 enzyme_ECOAH5_rev [cytosol]
   Genes: Cre06.g308100.t1.2

13. (S)-3-hydroxydodecanoyl-CoA:NAD oxidoreductase, EC 1.1.1.211, 1.1.1.35
   (S)-3-Hydroxydodecanoyl-CoA [glyoxysome] + NAD+ [glyoxysome] + 4.2735 enzyme_HACD5 [cytosol] ⇌ 3-Oxododecanoyl-CoA [glyoxysome] + H+ [glyoxysome] + NADH [glyoxysome] + 4.2735 enzyme_HACD5_rev [cytosol]
   Genes: Cre16.g695050.t1.2 or Cre06.g308100.t1.2

14. Decanoyl-CoA:(acceptor) 2,3-oxidoreductase, EC 1.3.99.3
   Decanoyl-CoA (n-C10:0CoA) [glyoxysome] + FAD [glyoxysome] + 4.2735 enzyme_ACOA100OR [cytosol] → trans-Dec-2-enoyl-CoA [glyoxysome] + FADH2 [glyoxysome] + 4.2735 enzyme_ACOA100OR_rev [cytosol]
   Genes: Cre16.g687350.t1.2 or Cre16.g689050.t1.1 or Cre16.g695100.t1.1 or Cre05.g232002.t1.1 or Cre11.g467350.t1.2 or Cre16.g675850.t1.2

15. (S)-Hydroxydecanoyl-CoA hydro-lyase, EC 4.2.1.17, 4.2.1.74
   trans-Dec-2-enoyl-CoA [glyoxysome] + H2O [glyoxysome] + 4.2735 enzyme_ECOAH4 [cytosol] ⇌ (S)-3-Hydroxydecanoyl-CoA [glyoxysome] + 4.2735 enzyme_ECOAH4_rev [cytosol]
   Genes: Cre06.g308100.t1.2

16. (S)-hydroxydecanoyl-CoA:NAD oxidoreductase, EC 1.1.1.211, 1.1.1.35
   (S)-3-Hydroxydecanoyl-CoA [glyoxysome] + NAD+ [glyoxysome] + 4.2735 enzyme_HACD4 [cytosol] ⇌ 3-Oxodecanoyl-CoA [glyoxysome] + H+ [glyoxysome] + NADH [glyoxysome] + 4.2735 enzyme_HACD4_rev [cytosol]
   Genes: Cre16.g695050.t1.2 or Cre06.g308100.t1.2

17. Octanoyl-CoA:oxygen 2-oxidoreductase, EC 1.3.3.6, 1.3.8.7, 1.3.8.8
   FAD [glyoxysome] + Octanoyl-CoA (n-C8:0CoA) [glyoxysome] + 4.2735 enzyme_ACOA80OR [cytosol] → FADH2 [glyoxysome] + trans-Oct-2-enoyl-CoA [glyoxysome] + 4.2735 enzyme_ACOA80OR_rev [cytosol]
   Genes: Cre16.g687350.t1.2 or Cre16.g689050.t1.1 or Cre16.g695100.t1.1 or Cre05.g232002.t1.1 or Cre11.g467350.t1.2 or Cre16.g675850.t1.2

18. (S)-Hydroxyoctanoyl-CoA hydro-lyase, EC 4.2.1.17, 4.2.1.74
   H2O [glyoxysome] + trans-Oct-2-enoyl-CoA [glyoxysome] + 4.2735 enzyme_ECOAH3 [cytosol] ⇌ (S)-3-Hydroxyoctanoyl-CoA [glyoxysome] + 4.2735 enzyme_ECOAH3_rev [cytosol]
   Genes: Cre06.g308100.t1.2

19. (S)-hydroxyoctanoyl-CoA:NAD oxidoreductase, EC 1.1.1.211, 1.1.1.35
   (S)-3-Hydroxyoctanoyl-CoA [glyoxysome] + NAD+ [glyoxysome] + 4.2735 enzyme_HACD3 [cytosol] ⇌ 3-Oxooctanoyl-CoA [glyoxysome] + H+ [glyoxysome] + NADH [glyoxysome] + 4.2735 enzyme_HACD3_rev [cytosol]
   Genes: Cre16.g695050.t1.2 or Cre06.g308100.t1.2

20. Hexanoyl-CoA:(acceptor) 2,3-oxidoreductase, EC 1.3.99.3
   FAD [glyoxysome] + Hexanoyl-CoA (n-C6:0CoA) [glyoxysome] + 4.2735 enzyme_ACOA60OR [cytosol] → FADH2 [glyoxysome] + trans-Hex-2-enoyl-CoA [glyoxysome] + 4.2735 enzyme_ACOA60OR_rev [cytosol]
   Genes: Cre16.g687350.t1.2 or Cre16.g689050.t1.1 or Cre16.g695100.t1.1 or Cre05.g232002.t1.1 or Cre11.g467350.t1.2 or Cre16.g675850.t1.2

21. (S)-Hydroxyhexanoyl-CoA hydro-lyase, EC 4.2.1.17, 4.2.1.74
   H2O [glyoxysome] + trans-Hex-2-enoyl-CoA [glyoxysome] + 4.2735 enzyme_ECOAH2 [cytosol] ⇌ (S)-3-Hydroxyhexanoyl-CoA [glyoxysome] + 4.2735 enzyme_ECOAH2_rev [cytosol]
   Genes: Cre06.g308100.t1.2

22. (S)-hydroxyhexanoyl-CoA:NAD oxidoreductase, EC 1.1.1.211, 1.1.1.35
   (S)-3-Hydroxyhexanoyl-CoA [glyoxysome] + NAD+ [glyoxysome] + 4.2735 enzyme_HACD2 [cytosol] ⇌ 3-Oxohexanoyl-CoA [glyoxysome] + H+ [glyoxysome] + NADH [glyoxysome] + 4.2735 enzyme_HACD2_rev [cytosol]
   Genes: Cre16.g695050.t1.2 or Cre06.g308100.t1.2

23. Butanoyl-CoA:oxygen 2-oxidoreductase, EC 1.3.3.6, 1.3.8.1, 1.3.8.7
   Butanoyl-CoA [glyoxysome] + FAD [glyoxysome] + 4.2735 enzyme_ACOA40OR [cytosol] → Crotonoyl-CoA [glyoxysome] + FADH2 [glyoxysome] + 4.2735 enzyme_ACOA40OR_rev [cytosol]
   Genes: Cre16.g687350.t1.2 or Cre16.g689050.t1.1 or Cre16.g695100.t1.1 or Cre05.g232002.t1.1 or Cre11.g467350.t1.2 or Cre16.g675850.t1.2

24. (S)-3-Hydroxybutanoyl-CoA hydro-lyase, EC 4.2.1.150, 4.2.1.17, 4.2.1.55
   Crotonoyl-CoA [glyoxysome] + H2O [glyoxysome] + 4.2735 enzyme_ECOAH1 [cytosol] ⇌ (S)-3-Hydroxybutanoyl-CoA [glyoxysome] + 4.2735 enzyme_ECOAH1_rev [cytosol]
   Genes: Cre06.g308100.t1.2

25. (S)-3-Hydroxybutanoyl-CoA:NAD oxidoreductase, EC 1.1.1.35
   (S)-3-Hydroxybutanoyl-CoA [glyoxysome] + NAD+ [glyoxysome] + 4.2735 enzyme_HACD1 [cytosol] ⇌ Acetoacetyl-CoA [glyoxysome] + H+ [glyoxysome] + NADH [glyoxysome] + 4.2735 enzyme_HACD1_rev [cytosol]
   Genes: Cre16.g695050.t1.2 or Cre06.g308100.t1.2

26. Tetradecanoyl-CoA:(acceptor) 2,3-oxidoreductase, EC 1.3.3.6, 1.3.8.7, 1.3.8.8
   FAD [glyoxysome] + Tetradecanoyl-CoA (n-C14:0CoA) [glyoxysome] + 4.2735 enzyme_ACOA140OR [cytosol] → FADH2 [glyoxysome] + trans-Tetradec-2-enoyl-CoA [glyoxysome] + 4.2735 enzyme_ACOA140OR_rev [cytosol]
   Genes: Cre16.g687350.t1.2 or Cre16.g689050.t1.1 or Cre16.g695100.t1.1 or Cre05.g232002.t1.1 or Cre11.g467350.t1.2 or Cre16.g675850.t1.2

27. (S)-3-Hydroxytetradecanoyl-CoA hydro-lyase, EC 4.2.1.17, 4.2.1.74
   H2O [glyoxysome] + trans-Tetradec-2-enoyl-CoA [glyoxysome] + 4.2735 enzyme_ECOAH6 [cytosol] ⇌ (S)-3-Hydroxytetradecanoyl-CoA [glyoxysome] + 4.2735 enzyme_ECOAH6_rev [cytosol]
   Genes: Cre06.g308100.t1.2

28. (S)-3-Hydroxytetradecanoyl-CoA:NAD oxidoreductase, EC 1.1.1.211, 1.1.1.35
   (S)-3-Hydroxytetradecanoyl-CoA [glyoxysome] + NAD+ [glyoxysome] + 4.2735 enzyme_HACD6 [cytosol] ⇌ 3-Oxotetradecanoyl-CoA [glyoxysome] + H+ [glyoxysome] + NADH [glyoxysome] + 4.2735 enzyme_HACD6_rev [cytosol]
   Genes: Cre16.g695050.t1.2 or Cre06.g308100.t1.2

29. Coniferonic acid:CoA ligase (AMP-forming)
   ATP + coniferonic acid (18:4(5Z,9Z,12Z,15Z)) + CoA + 4.2735 enzyme_CACOAL → AMP + coniferonyl-coa + H+ + Diphosphate + 4.2735 enzyme_CACOAL_rev  (cytosol)
   Genes: Cre12.g507400.t1.2 or Cre13.g566650.t1.2 or Cre03.g182050.t1.2 or Cre03.g211745.t1.1 or Cre13.g586000.t1.2 or Cre12.g500715.t1.2

30. Palmitate:CoA ligase (AMP-forming), EC 6.2.1.3
   ATP + CoA + Hexadecanoate (n-C16:0) + 4.2735 enzyme_FACOAL160 → AMP + Palmitoyl-CoA (n-C16:0CoA) + Diphosphate + 4.2735 enzyme_FACOAL160_rev  (cytosol)
   Genes: Cre12.g507400.t1.2 or Cre13.g566650.t1.2 or Cre03.g182050.t1.2 or Cre03.g211745.t1.1 or Cre13.g586000.t1.2 or Cre12.g500715.t1.2

31. Linoleic acid:CoA ligase (AMP-forming)
   ATP + CoA + linoleic acid (all cis C18:2) n-6 + 4.2735 enzyme_LNLCCOAL → AMP + linoleic coenzyme A + Diphosphate + 4.2735 enzyme_LNLCCOAL_rev  (cytosol)
   Genes: Cre12.g507400.t1.2 or Cre13.g566650.t1.2 or Cre03.g182050.t1.2 or Cre03.g211745.t1.1 or Cre13.g586000.t1.2 or Cre12.g500715.t1.2

32. alpha-Linolenic acid:CoA ligase (AMP-forming)
   ATP + CoA + alpha-Linolenic acid, C18:3, n-3 + 4.2735 enzyme_LNLNCACOAL → AMP + alpha-Linolenoyl-CoA + Diphosphate + 4.2735 enzyme_LNLNCACOAL_rev  (cytosol)
   Genes: Cre12.g507400.t1.2 or Cre13.g566650.t1.2 or Cre03.g182050.t1.2 or Cre03.g211745.t1.1 or Cre13.g586000.t1.2 or Cre12.g500715.t1.2

33. gamma-Linolenic acid:CoA ligase (AMP-forming)
   ATP + CoA + gamma-linolenic acid + 4.2735 enzyme_LNLNCGCOAL → AMP + gamma-linolenoyl-CoA + Diphosphate + 4.2735 enzyme_LNLNCGCOAL_rev  (cytosol)
   Genes: Cre12.g507400.t1.2 or Cre13.g566650.t1.2 or Cre03.g182050.t1.2 or Cre03.g211745.t1.1 or Cre13.g586000.t1.2 or Cre12.g500715.t1.2

34. Pinolenic acid:CoA ligase (AMP-forming)
   ATP + CoA + pinolenic acid (18:3(5Z,9Z,12Z)) + 4.2735 enzyme_PACOAL → AMP + pinolenyl-coa + Diphosphate + 4.2735 enzyme_PACOAL_rev  (cytosol)
   Genes: Cre12.g507400.t1.2 or Cre13.g566650.t1.2 or Cre03.g182050.t1.2 or Cre03.g211745.t1.1 or Cre13.g586000.t1.2 or Cre12.g500715.t1.2

Genes: Cre02.g146050.t1.2, Cre17.g723650.t1.2, Cre06.g308100.t1.2, Cre16.g695050.t1.2, Cre16.g687350.t1.2, Cre16.g689050.t1.1, Cre16.g695100.t1.1, Cre05.g232002.t1.1, Cre11.g467350.t1.2, Cre16.g675850.t1.2, Cre12.g507400.t1.2, Cre13.g566650.t1.2, Cre03.g182050.t1.2, Cre03.g211745.t1.1, Cre13.g586000.t1.2, Cre12.g500715.t1.2

Subsystem: Fatty acid metabolism